# Fructose Metabolism (SMP0436490)

Organism: Acidaminococcus fermentans DSM 20731
Category: Metabolite Pathway / Metabolic
Propagated by homology from SMP0000930

## Summary
Fructose metabolism begins with the transport of Beta-D-fructofuranose through a fructose PTS permease, resulting in a Beta-D-fructofuranose 1-phosphate. This compound is phosphorylated by an ATP driven 1-phosphofructokinase resulting in a fructose 1,6-biphosphate. This compound can either react with a fructose bisphosphate aldolase class 1 resulting in D-glyceraldehyde 3-phosphate and a dihydroxyacetone phosphate or through a fructose biphosphate aldolase class 2 resulting in a D-glyceraldehyde 3-phosphate. This compound can then either react in a reversible triosephosphate isomerase resulting in a dihydroxyacetone phosphate or react with a phosphate through a NAD dependent Glyceraldehyde 3-phosphate dehydrogenase resulting in a glyceric acid 1,3-biphosphate. This compound is desphosphorylated by a phosphoglycerate kinase resulting in a 3-phosphoglyceric acid.This compound in turn can either react with a 2,3-bisphosphoglycerate-independent phosphoglycerate mutase or a 2,3-bisphosphoglycerate-independent phosphoglycerate mutase resulting in a 2-phospho-D-glyceric acid. This compound interacts with an enolase resulting in a phosphoenolpyruvic acid and water. Phosphoenolpyruvic acid can react either through a AMP driven phosphoenoylpyruvate synthase or a ADP driven pyruvate kinase protein complex resulting in a pyruvic acid. Pyruvic acid reacts with CoA through a NAD driven pyruvate dehydrogenase complex resulting in a carbon dioxide and a Acetyl-CoA which gets incorporated into the TCA cycle pathway.